D-Glutamine and D-glutamate metabolism in Lactiplantibacillus plantarum
Subsystem of Lactobacillus plantarum strain Nizo2757 (Tjmoutinho/Lactobacillus), a genome-scale metabolic model of Lactiplantibacillus plantarum. It holds 3 reactions and 3 genes.
The model file names no subsystems; reactions are grouped by the subsystem or pathway that their identifiers have in BiGG, VMH, KEGG or MetaCyc, so a group may be only a fragment of its pathway.

1. glutamate racemase, EC 5.1.1.3
   L-Glutamate <=> D-Glutamate  (cytosol)
   Genes: 1590_._211_._peg_._1299 or 1590_._211_._peg_._1186

2. UDP-N-acetylmuramoyl-L-alanine:D-glutamate ligase(ADP-forming), EC 6.3.2.9
   ATP + D-Glutamate + UDP-N-acetylmuramoyl-L-alanine => ADP + Phosphate + H+ + UDP-N-acetylmuramoyl-L-alanyl-D-glutamate  (cytosol)
   Genes: 1590_._211_._peg_._1196

3. UDP-N-acetylmuramate:L-alanine ligase (ADP-forming), EC 6.3.2.8
   ATP + L-Alanine + UDP-MurNAc => ADP + Phosphate + H+ + UDP-N-acetylmuramoyl-L-alanine  (cytosol)

Genes: 1590_._211_._peg_._1196, 1590_._211_._peg_._1299, 1590_._211_._peg_._1186